Gut microbiome atlas model msp_0824: Transport
Organism: [Clostridium] sp. CAG:967 (metagenomic species pangenome msp_0824)
148 reactions.
The model file names no subsystems; reactions are grouped by the subsystem or pathway that their identifiers have in BiGG, VMH, KEGG or MetaCyc, so a group may be only a fragment of its pathway.

1. cytochrome-c oxidase (2 protons translocated), EC 1.9.3.1
   0.5 O2 [cytosol] + 4 H+ [cytosol] + 2 Cytochrome c2+ [cytosol] → H2O [cytosol] + 2 Cytochrome c3+ [cytosol] + 2 H+ [extracellularC]

2. t_Cl
   Cl- [boundary] ⇌ Cl- [cytosol]

3. t_Sulfate
   Sulfate [boundary] ⇌ Sulfate [cytosol]

4. t_Cu2+
   Cu2+ [boundary] ⇌ Cu2+ [cytosol]

5. t_Mg
   Mg [boundary] ⇌ Mg [cytosol]

6. t_Ca2+
   Ca2+ [boundary] ⇌ Ca2+ [cytosol]

7. t_NH3
   NH3 [boundary] ⇌ NH3 [cytosol]

8. t_H2O
   H2O [boundary] ⇌ H2O [cytosol]

9. t_Biomass
   Biomass [boundary] ⇌ Biomass [cytosol]

10. t_Butyrate
   Butyrate [boundary] ⇌ Butyrate [cytosol]

11. t_D-Lactate
   D-Lactate [boundary] ⇌ D-Lactate [cytosol]

12. t_Ethanol
   Ethanol [boundary] ⇌ Ethanol [cytosol]

13. t_Formate
   Formate [boundary] ⇌ Formate [cytosol]

14. t_H2
   H2 [boundary] ⇌ H2 [cytosol]

15. t_Nitrite
   Nitrite [boundary] ⇌ Nitrite [cytosol]

16. t_Phosphate
   Phosphate [boundary] ⇌ Phosphate [cytosol]

17. t_Propionate
   Propionate [boundary] ⇌ Propionate [cytosol]

18. t_O2
   O2 [boundary] ⇌ O2 [cytosol]

19. t_D-Glucose
   D-Glucose [boundary] ⇌ D-Glucose [cytosol]

20. t_CO2
   CO2 [boundary] ⇌ CO2 [cytosol]

21. t_Acetate
   Acetate [boundary] ⇌ Acetate [cytosol]

22. t_(S,S)-2,3-Butanediol
   (S,S)-2,3-Butanediol [boundary] ⇌ (S,S)-2,3-Butanediol [cytosol]

23. t_BDOH
   BDOH [boundary] ⇌ BDOH [cytosol]

24. t_H2S
   H2S [boundary] ⇌ H2S [cytosol]

25. t_Fe2
   Fe2+ [boundary] ⇌ Fe2+ [cytosol]

26. t_fe3
   fe3 [boundary] ⇌ fe3 [cytosol]

27. t_Acetaldehyde
   Acetaldehyde [boundary] ⇌ Acetaldehyde [cytosol]

28. t_Adenosine
   Adenosine [boundary] ⇌ Adenosine [cytosol]

29. t_AMP
   AMP [boundary] ⇌ AMP [cytosol]

30. t_Amylotriose
   Amylotriose [boundary] ⇌ Amylotriose [cytosol]

31. t_BIOT
   BIOT [boundary] ⇌ BIOT [cytosol]

32. t_Choline
   Choline [boundary] ⇌ Choline [cytosol]

33. t_Cytidine
   Cytidine [boundary] ⇌ Cytidine [cytosol]

34. t_Cytosine
   Cytosine [boundary] ⇌ Cytosine [cytosol]

35. t_DAlanine
   D-Alanine [boundary] ⇌ D-Alanine [cytosol]

36. t_Deoxyadenosine
   Deoxyadenosine [boundary] ⇌ Deoxyadenosine [cytosol]

37. t_Deoxycytidine
   Deoxycytidine [boundary] ⇌ Deoxycytidine [cytosol]

38. t_Deoxyguanosine
   Deoxyguanosine [boundary] ⇌ Deoxyguanosine [cytosol]

39. t_Deoxyinosine
   Deoxyinosine [boundary] ⇌ Deoxyinosine [cytosol]

40. t_Deoxyuridine
   Deoxyuridine [boundary] ⇌ Deoxyuridine [cytosol]

41. t_DRibose
   D-Ribose [boundary] ⇌ D-Ribose [cytosol]

42. t_DSerine
   D-Serine [boundary] ⇌ D-Serine [cytosol]

43. t_Glycerol
   Glycerol [boundary] ⇌ Glycerol [cytosol]

44. t_GSH
   GSH [boundary] ⇌ GSH [cytosol]

45. t_Guanine
   Guanine [boundary] ⇌ Guanine [cytosol]

46. t_H2S2O3
   H2S2O3 [boundary] ⇌ H2S2O3 [cytosol]

47. t_Heme
   Heme [boundary] ⇌ Heme [cytosol]

48. t_Homocysteine
   Homocysteine [boundary] ⇌ Homocysteine [cytosol]

49. t_HYXN
   HYXN [boundary] ⇌ HYXN [cytosol]

50. t_Inosine
   Inosine [boundary] ⇌ Inosine [cytosol]

51. t_LAlanine
   L-Alanine [boundary] ⇌ L-Alanine [cytosol]

52. t_LArabinose
   L-Arabinose [boundary] ⇌ L-Arabinose [cytosol]

53. t_LArginine
   L-Arginine [boundary] ⇌ L-Arginine [cytosol]

54. t_LAsparagine
   L-Asparagine [boundary] ⇌ L-Asparagine [cytosol]

55. t_LAspartate
   L-Aspartate [boundary] ⇌ L-Aspartate [cytosol]

56. t_LCysteine
   L-Cysteine [boundary] ⇌ L-Cysteine [cytosol]

57. t_LGlutamate
   L-Glutamate [boundary] ⇌ L-Glutamate [cytosol]

58. t_LGlutamine
   L-Glutamine [boundary] ⇌ L-Glutamine [cytosol]

59. t_LHistidine
   L-Histidine [boundary] ⇌ L-Histidine [cytosol]

60. t_LInositol
   L-Inositol [boundary] ⇌ L-Inositol [cytosol]

61. t_LIsoleucine
   L-Isoleucine [boundary] ⇌ L-Isoleucine [cytosol]

62. t_LLeucine
   L-Leucine [boundary] ⇌ L-Leucine [cytosol]

63. t_LLysine
   L-Lysine [boundary] ⇌ L-Lysine [cytosol]

64. t_LMethionine
   L-Methionine [boundary] ⇌ L-Methionine [cytosol]

65. t_LPhenylalanine
   L-Phenylalanine [boundary] ⇌ L-Phenylalanine [cytosol]

66. t_LThreonine
   L-Threonine [boundary] ⇌ L-Threonine [cytosol]

67. t_LTryptophan
   L-Tryptophan [boundary] ⇌ L-Tryptophan [cytosol]

68. t_LTyrosine
   L-Tyrosine [boundary] ⇌ L-Tyrosine [cytosol]

69. t_LValine
   L-Valine [boundary] ⇌ L-Valine [cytosol]

70. t_Maltose
   Maltose [boundary] ⇌ Maltose [cytosol]

71. t_Niacin
   Niacin [boundary] ⇌ Niacin [cytosol]

72. t_Ornithine
   Ornithine [boundary] ⇌ Ornithine [cytosol]

73. t_PPi
   PPi [boundary] ⇌ PPi [cytosol]

74. t_Pyridoxol
   Pyridoxol [boundary] ⇌ Pyridoxol [cytosol]

75. t_XAN
   XAN [boundary] ⇌ XAN [cytosol]

76. t_(R)3Hydroxybutanoate
   (R)-3-Hydroxybutanoate [boundary] ⇌ (R)-3-Hydroxybutanoate [cytosol]

77. t_1,3Propanediol
   1,3-Propanediol [boundary] ⇌ 1,3-Propanediol [cytosol]

78. t_5Deoxyadenosine
   5'-Deoxyadenosine [boundary] ⇌ 5'-Deoxyadenosine [cytosol]

79. t_Acetoacetate
   Acetoacetate [boundary] ⇌ Acetoacetate [cytosol]

80. t_Calomide
   Calomide [boundary] ⇌ Calomide [cytosol]

81. t_Cbl
   Cbl [boundary] ⇌ Cbl [cytosol]

82. t_CysGly
   Cys-Gly [boundary] ⇌ Cys-Gly [cytosol]

83. t_Dulcose
   Dulcose [boundary] ⇌ Dulcose [cytosol]

84. t_Glycine
   Glycine [boundary] ⇌ Glycine [cytosol]

85. t_LProline
   L-Proline [boundary] ⇌ L-Proline [cytosol]

86. t_Maltohexaose
   Maltohexaose [boundary] ⇌ Maltohexaose [cytosol]

87. t_Methanol
   Methanol [boundary] ⇌ Methanol [cytosol]

88. t_NAcetylDglucosamine
   N-Acetyl-D-glucosamine [boundary] ⇌ N-Acetyl-D-glucosamine [cytosol]

89. t_Putrescine
   Putrescine [boundary] ⇌ Putrescine [cytosol]

90. t_Pyridoxal
   Pyridoxal [boundary] ⇌ Pyridoxal [cytosol]

91. t_Riboflavin
   Riboflavin [boundary] ⇌ Riboflavin [cytosol]

92. t_Sorbitol
   Sorbitol [boundary] ⇌ Sorbitol [cytosol]

93. t_Spermidine
   Spermidine [boundary] ⇌ Spermidine [cytosol]

94. t_Sucrose
   Sucrose [boundary] ⇌ Sucrose [cytosol]

95. t_Thiamin
   Thiamin [boundary] ⇌ Thiamin [cytosol]

96. t_Thyminose
   Thyminose [boundary] ⇌ Thyminose [cytosol]

97. t_TRHL
   TRHL [boundary] ⇌ TRHL [cytosol]

98. t_Uracil
   Uracil [boundary] ⇌ Uracil [cytosol]

99. t_Uridine
   Uridine [boundary] ⇌ Uridine [cytosol]

100. t_Mn2+
   Mn2+ [boundary] ⇌ Mn2+ [cytosol]

101. t_Fumarate
   Fumarate [boundary] ⇌ Fumarate [cytosol]

102. t_Oxidized glutathione
   Oxidized glutathione [boundary] ⇌ Oxidized glutathione [cytosol]

103. t_Adenine
   Adenine [boundary] ⇌ Adenine [cytosol]

104. t_Nicotinamide
   Nicotinamide [boundary] ⇌ Nicotinamide [cytosol]

105. t_Co2+
   Co2+ [boundary] ⇌ Co2+ [cytosol]

106. t_D-Glutamate
   D-Glutamate [boundary] ⇌ D-Glutamate [cytosol]

107. t_Nitrate
   Nitrate [boundary] ⇌ Nitrate [cytosol]

108. t_Chorismate
   Chorismate [boundary] ⇌ Chorismate [cytosol]

109. t_Folate
   Folate [boundary] ⇌ Folate [cytosol]

110. t_N-Acetyl-D-mannosamine
   N-Acetyl-D-mannosamine [boundary] ⇌ N-Acetyl-D-mannosamine [cytosol]

111. t_Siroheme
   Siroheme [boundary] ⇌ Siroheme [cytosol]

112. t_Menaquinone 7
   Menaquinone 7 [boundary] ⇌ Menaquinone 7 [cytosol]

113. NADH dehydrogenase (menaquinone-7 & 4 protons), EC 1.6.5.3
   NADH [cytosol] + 5 H+ [cytosol] + Menaquinone 7 [cytosol] → NAD [cytosol] + mql7 [cytosol] + 4 H+ [extracellularC]

114. NADH dehydrogenase (Menaquinone 7 & 2 protons)
   NADH [cytosol] + 3 H+ [cytosol] + Menaquinone 7 [cytosol] → NAD [cytosol] + mql7 [cytosol] + 2 H+ [extracellularC]

115. t_2-Demethylmenaquinone 8
   2-Demethylmenaquinone 8 [boundary] ⇌ 2-Demethylmenaquinone 8 [cytosol]

116. NADH dehydrogenase (demethylmenaquinone-8 & 3 protons) (periplasm), EC 1.6.5.3
   NADH [cytosol] + 2-Demethylmenaquinone 8 [cytosol] + H+ [extracellularC] → NAD [cytosol] + 2-Demethylmenaquinol 8 [cytosol]

117. NADH dehydrogenase (demethylmenaquinone-8 & 2.8 protons), EC 1.6.5.3
   NADH [cytosol] + 3.8 H+ [cytosol] + 2-Demethylmenaquinone 8 [cytosol] → NAD [cytosol] + 2-Demethylmenaquinol 8 [cytosol] + 2.8 H+ [extracellularC]

118. t_Menaquinone 8
   Menaquinone 8 [boundary] ⇌ Menaquinone 8 [cytosol]

119. NADH dehydrogenase (menaquinone-8 & 3 protons) (periplasm), EC 1.6.5.3
   NADH [cytosol] + 4 H+ [cytosol] + Menaquinone 8 [cytosol] → NAD [cytosol] + Menaquinol 8 [cytosol] + 3 H+ [extracellularC]

120. NADH dehydrogenase (menaquinone-8 & 2 protons), EC 1.6.5.3
   NADH [cytosol] + 3 H+ [cytosol] + Menaquinone 8 [cytosol] → NAD [cytosol] + Menaquinol 8 [cytosol] + 2 H+ [extracellularC]

121. t_Ubiquinone-8
   Ubiquinone-8 [boundary] ⇌ Ubiquinone-8 [cytosol]

122. t_2-Oxobutyrate
   2-Oxobutyrate [boundary] ⇌ 2-Oxobutyrate [cytosol]

123. t_3MOP
   3MOP [boundary] ⇌ 3MOP [cytosol]

124. t_ABEE
   ABEE [boundary] ⇌ ABEE [cytosol]

125. t_Neu5Ac
   Neu5Ac [boundary] ⇌ Neu5Ac [cytosol]

126. t_Glycerol-3-phosphate
   Glycerol-3-phosphate [boundary] ⇌ Glycerol-3-phosphate [cytosol]

127. t_H+
   H+ [boundary] ⇌ H+ [cytosol]

128. t_Nicotinamide ribonucleotide
   Nicotinamide ribonucleotide [boundary] ⇌ Nicotinamide ribonucleotide [cytosol]

129. t_PAN
   PAN [boundary] ⇌ PAN [cytosol]

130. t_Pyridoxal phosphate
   Pyridoxal phosphate [boundary] ⇌ Pyridoxal phosphate [cytosol]

131. t_Zn2+
   Zn2+ [boundary] ⇌ Zn2+ [cytosol]

132. t_1,2-Diacyl-sn-glycerol dioctadecanoyl
   1,2-Diacyl-sn-glycerol dioctadecanoyl [boundary] ⇌ 1,2-Diacyl-sn-glycerol dioctadecanoyl [cytosol]

133. t_meso-2,6-Diaminopimelate
   meso-2,6-Diaminopimelate [boundary] ⇌ meso-2,6-Diaminopimelate [cytosol]

134. t_L-Serine
   L-Serine [boundary] ⇌ L-Serine [cytosol]

135. t_D-Fructose
   D-Fructose [boundary] ⇌ D-Fructose [cytosol]

136. t_D-Mannose
   D-Mannose [boundary] ⇌ D-Mannose [cytosol]

137. t_Arabinan
   Arabinan [boundary] ⇌ Arabinan [cytosol]

138. t_Starch
   Starch [boundary] ⇌ Starch [cytosol]

139. t_octanoate
   octanoate [boundary] ⇌ octanoate [cytosol]

140. t_Amylose
   Amylose [boundary] ⇌ Amylose [cytosol]

141. t_Isovaleric_acid
   Isovaleric acid [boundary] ⇌ Isovaleric acid [cytosol]

142. t_H2O2
   H2O2 [boundary] ⇌ H2O2 [cytosol]

143. NADH dehydrogenase (ubiquinone-8 & 3 protons) (periplasm), EC 1.6.5.3
   NADH [cytosol] + 4 H+ [cytosol] + Ubiquinone-8 [cytosol] → NAD [cytosol] + Ubiquinol-8 [cytosol] + 3 H+ [extracellularC]

144. NADH:ubiquinone oxidoreductase, EC 1.6.5.3, 1.6.99.3
   QH2 [cytosol] → Q [cytosol] + 2 H+ [extracellularC]

145. NADH dehydrogenase (ubiquinone-8 & 4 protons), EC 1.6.5.3
   NADH [cytosol] + 5 H+ [cytosol] + Ubiquinone-8 [cytosol] → NAD [cytosol] + Ubiquinol-8 [cytosol] + 4 H+ [extracellularC]

146. NADH dehydrogenase (methylmenaquinone-7 & 4 protons), EC 1.6.5.3
   NADH [cytosol] + 5 H+ [cytosol] + methylmenaquinone 7 [cytosol] → NAD [cytosol] + methymenaquinol 7 [cytosol] + 4 H+ [extracellularC]

147. NADH dehydrogenase (ubiquinone-8 & 3.5 protons), EC 1.6.5.3
   NADH [cytosol] + 4.5 H+ [cytosol] + Ubiquinone-8 [cytosol] → NAD [cytosol] + Ubiquinol-8 [cytosol] + 3.5 H+ [extracellularC]

148. t_Sulfite
   Sulfite [boundary] ⇌ Sulfite [cytosol]